AGORA 1.03 Collinsella stercoris DSM 13279, a genome-scale metabolic model of Collinsella stercoris DSM 13279: subsystems with one or two reactions

- 4-nitrophenyl phosphate(2-) + Water -> proton + hydrogenphosphate + 4-Hydroxynitrobenzene, p-Nitrophenol in the cytosol. 4-Nitrophenyl phosphate phosphohydrolase, encoded by 445975.6.peg.675.
Subsystem: Aminobenzoate degradation

- L-allysine -> Water + proton + 1-piperideine-6-carboxylate in the cytosol. 2-Aminoadipate 6-semialdehyde (EC 1.2.1.31, 1.4.1.18), no gene assigned.
Subsystem: Tropane, piperidine and pyridine alkaloid biosynthesis

- Acetyl-CoA + ATP + Bicarbonate -> ADP + proton + Malonyl-CoA + hydrogenphosphate in the cytosol. Acetyl Coenzyme A Carboxylase (EC 6.4.1.2), encoded by 445975.6.peg.1770.
Subsystem: Fatty acid oxidation

- L-glutamate(1-) + 3-oxopropanoate -> 2-Oxoglutarate + beta-alanine in the cytosol. 3-Aminopropanoate:2-oxoglutarate aminotransferase, irreversible, no gene assigned.
Subsystem: beta-Alanine metabolism

- L-cysteinylglycine + Water -> L-cysteine + Glycine in the cytosol. Alanyl Aminopeptidase (Cys-Gly) (EC 3.4.11.1, 3.4.11.2, 3.4.11.23), encoded by 445975.6.peg.1235 or 445975.6.peg.418 or 445975.6.peg.795.
Subsystem: Glutathione metabolism

- 6-amino-2-oxohexanoic acid <-> 1-piperideine-2-carboxylate + Water in the cytosol. 6-Amino-2-oxohexanoate cyclation, no gene assigned.
- L-2-Amino-6-oxopimelate -> Water + proton + 2,3,4,5-Tetrahydrodipicolinate in the cytosol. L-2-Amino-6-oxopimelate conversion to 2,3,4,5-Tetrahydrodipicolinate (spontaneous), no gene assigned.
Subsystem: Lysine metabolism

- Biotinyl-5-AMP + Diphosphate -> ATP + Biotin + proton in the cytosol. biotin-[acetyl-CoA-carboxylase] ligase, irreversible, encoded by 445975.6.peg.1774.
- Holocarboxylase (biotin covalent bound to Lys residue of apoC) + ATP + Bicarbonate <-> ADP + Carboxybiotin-carboxyl-carrier protein + proton + hydrogenphosphate in the cytosol. biotin-carboxyl-carrier-protein:carbon-dioxide ligase (ADP-forming), encoded by 445975.6.peg.1774.
Subsystem: Biotin metabolism

- Carbamate + 2 proton <-> carbon dioxide + Ammonium in the cytosol. carbamate hydro-lyase, no gene assigned.
Subsystem: Nitrogen metabolism

- dTTP + D-Glucose 1-phosphate + proton -> dTDP-glucose(2-) + Diphosphate in the cytosol. Glucose-1-Phosphate Thymidylyltransferase (EC 2.7.7.24), encoded by 445975.6.peg.1173 or 445975.6.peg.1213.
- dTDP-glucose(2-) -> dTDP-4-dehydro-6-deoxy-alpha-D-glucose(2-) + Water in the cytosol. DTDPglucose 4, 6-Dehydratase (EC 4.2.1.46), encoded by 445975.6.peg.1172 or 445975.6.peg.1181 or 445975.6.peg.1212.
Subsystem: Nucleotide sugar metabolism

- ATP + L-glutamate(1-) + tRNA (Glu) -> AMP + L-Glutamyl-tRNA(Glu) + Diphosphate in the cytosol. Glutamyl-tRNA synthetase (EC 6.1.1, 6.1.1.17, 6.1.1.24), encoded by 445975.6.peg.1141.
Subsystem: tRNA Charging

- GTP + Water -> 7,8-dihydroneopterin 3-triphosphate(4-) + Formate + proton in the cytosol. GTP Cyclohydrolase I (EC 3.5.4.16), encoded by 445975.6.peg.1775.
Subsystem: Tetrahydrobiopterin metabolism

- carbon dioxide + Water <-> proton + Bicarbonate in the cytosol. Carboxylic Acid Dissociation, no gene assigned.
Subsystem: Miscellaneous

- acetaldehyde + carbon dioxide -> proton + 3-oxopropanoate in the cytosol. 3-oxopropanoate synthase, no gene assigned.
Subsystem: Chloroalkane and chloroalkene degradation

- 2-Octaprenylphenol + proton + Nicotinamide adenine dinucleotide phosphate - reduced + O2 -> 2-Octaprenyl-6-hydroxyphenol + Water + Nicotinamide adenine dinucleotide phosphate in the cytosol. R04987, encoded by 445975.6.peg.1723.
Subsystem: Ubiquinone and other terpenoid-quinone biosynthesis

- proton + Oxaloacetate -> carbon dioxide + pyruvate in the cytosol. Oxaloacetate Decarboxylase (EC 1.1.1.38, 1.1.1.40, 4.1.1.3), encoded by 445975.6.peg.1770 and 445975.6.peg.1771 and 445975.6.peg.1773.
- ATP + D-glycerate -> 3-Phospho-D-glycerate + ADP + proton in the cytosol. ATP:(R)-Glycerate 3-Phosphotransferase Ec:2.7.1.31, encoded by 445975.6.peg.905.
Subsystem: Unassigned

- Water + Diphosphate -> proton + 2 hydrogenphosphate in the cytosol. Inorganic Diphosphatase (EC 3.6.1.1), encoded by 445975.6.peg.13.
Subsystem: Oxidative phosphorylation

- Nicotinamide adenine dinucleotide + Prephenate -> 3-(4-hydroxyphenyl)pyruvate + carbon dioxide + Nicotinamide adenine dinucleotide - reduced in the cytosol. prephenate dehydrogenase (EC 1.3.1.12), encoded by 445975.6.peg.981.
- 2-Oxoglutarate + L-tyrosine <-> 3-(4-hydroxyphenyl)pyruvate + L-glutamate(1-) in the cytosol. Tyrosine Transaminase (EC 2.6.1.1, 2.6.1.5, 2.6.1.57), encoded by 445975.6.peg.301.
Subsystem: Tyrosine metabolism

- L-Ribulose 5-phosphate <-> L-Xylulose 5-phosphate in the cytosol. L-ribulose-5-phosphate 3-epimerase, encoded by 445975.6.peg.1042.
Subsystem: Pentose and glucuronate interconversions

- 5-Hydroxyisourate + Water <-> (R)-Allantoin + carbon dioxide in the cytosol. RE3351C, no gene assigned.
Subsystem: Others

- dTDP-4-dehydro-6-deoxy-L-mannose(2-) + proton + Nicotinamide adenine dinucleotide phosphate - reduced <-> dTDP-L-rhamnose + Nicotinamide adenine dinucleotide phosphate in the cytosol. dTDP-4-dehydrorhamnose reductase, reversible, encoded by 445975.6.peg.1171 or 445975.6.peg.1211.
Subsystem: Lipopolysaccharide biosynthesis

- Hydrogen peroxide + Reduced thioredoxin -> 2 Water + Oxidized thioredoxin in the cytosol. hydrogen peroxide reductase (thioredoxin) (EC 1.11.1.15, 1.11.1.16), encoded by 445975.6.peg.685.
Subsystem: ROS detoxification

- proton + Nicotinamide adenine dinucleotide phosphate - reduced + Oxidized thioredoxin <-> Nicotinamide adenine dinucleotide phosphate + Reduced thioredoxin in the cytosol. Thioredoxin reductase (EC 1.8.1.9), encoded by 445975.6.peg.1032.
Subsystem: Sulfur metabolism

- 2-Oxoglutarate + L-tryptophan <-> L-glutamate(1-) + Indolepyruvate in the cytosol. tryptophan transaminase (EC 2.6.1.27), encoded by 445975.6.peg.301.
Subsystem: Tryptophan metabolism